Pathway: Pentose phosphate pathway - Burkholderia sp. CCGE1001
KEGG pathway bug00030
Organism: Burkholderia sp. CCGE1001 (Prokaryotes > Bacteria > Betaproteobacteria > Burkholderia)
Genes are placed on KEGG's reference pathway by orthology. The organism may not use every step.
Class: Metabolism > Carbohydrate metabolism

Pentose phosphate pathway (Pentose phosphate cycle) (module M00004, complete in this genome):
1) beta-D-Glucose 6-phosphate => D-Glucono-1,5-lactone 6-phosphate. beta-D-Glucose 6-phosphate + NADP+ <=> D-Glucono-1,5-lactone 6-phosphate + NADPH + H+ (R02736, EC 1.1.1.363, 1.1.1.49). Catalysed by glucose-6-phosphate 1-dehydrogenase: BC1001_0785, BC1001_4708, BC1001_5632, BC1001_5953. Alternatively: beta-D-Glucose 6-phosphate + NAD+ <=> D-Glucono-1,5-lactone 6-phosphate + NADH + H+ (R10907, EC 1.1.1.363). Catalysed by glucose-6-phosphate 1-dehydrogenase: BC1001_0785, BC1001_4708, BC1001_5632, BC1001_5953.
2) D-Glucono-1,5-lactone 6-phosphate => 6-Phospho-D-gluconate. D-Glucono-1,5-lactone 6-phosphate + H2O <=> 6-Phospho-D-gluconate (R02035, EC 3.1.1.31). Catalysed by 6-phosphogluconolactonase: BC1001_0784; 6-phosphogluconolactonase: BC1001_0953.
3) 6-Phospho-D-gluconate => D-Ribulose 5-phosphate. 6-Phospho-D-gluconate + NADP+ <=> D-Ribulose 5-phosphate + CO2 + NADPH + H+ (R01528, EC 1.1.1.44). Catalysed by 6-phosphogluconate dehydrogenase: BC1001_3630, BC1001_5224. Alternatively: 6-Phospho-D-gluconate + NAD+ <=> D-Ribulose 5-phosphate + CO2 + NADH + H+ (R10221, EC 1.1.1.343). Catalysed by 6-phosphogluconate dehydrogenase: BC1001_3630, BC1001_5224.
4) D-Ribulose 5-phosphate <=> D-Xylulose 5-phosphate (R01529, EC 5.1.3.1). Catalysed by ribulose-phosphate 3-epimerase: BC1001_3133.
5) From the product of step 3: D-Ribulose 5-phosphate <=> D-Ribose 5-phosphate. D-Ribose 5-phosphate <=> D-Ribulose 5-phosphate (R01056, EC 5.3.1.6). Catalysed by ribose 5-phosphate isomerase A: BC1001_1931.
6) D-Ribose 5-phosphate + D-Xylulose 5-phosphate <=> Sedoheptulose 7-phosphate + D-Glyceraldehyde 3-phosphate. Sedoheptulose 7-phosphate + D-Glyceraldehyde 3-phosphate <=> D-Ribose 5-phosphate + D-Xylulose 5-phosphate (R01641, EC 2.2.1.1). Catalysed by transketolase: BC1001_3034, BC1001_3437, BC1001_3438, BC1001_3653, BC1001_3958, BC1001_5109, BC1001_5110, BC1001_5956.
7) Sedoheptulose 7-phosphate + D-Glyceraldehyde 3-phosphate <=> D-Erythrose 4-phosphate + D-Fructose 6-phosphate (R08575, EC 2.2.1.2). Catalysed by transaldolase: BC1001_0939.
8) D-Erythrose 4-phosphate + D-Xylulose 5-phosphate <=> D-Fructose 6-phosphate + D-Glyceraldehyde 3-phosphate. D-Fructose 6-phosphate + D-Glyceraldehyde 3-phosphate <=> D-Erythrose 4-phosphate + D-Xylulose 5-phosphate (R01067, EC 2.2.1.1). Catalysed by transketolase: BC1001_3034, BC1001_3437, BC1001_3438, BC1001_3653, BC1001_3958, BC1001_5109, BC1001_5110, BC1001_5956.
9) D-Fructose 6-phosphate <=> alpha-D-Glucose 6-phosphate. alpha-D-Glucose 6-phosphate <=> D-Fructose 6-phosphate (R13199, EC 5.3.1.9). Catalysed by glucose-6-phosphate isomerase: BC1001_1697.
10) alpha-D-Glucose 6-phosphate <=> beta-D-Glucose 6-phosphate (R02739, EC 5.3.1.9). Catalysed by glucose-6-phosphate isomerase: BC1001_1697.

Entner-Doudoroff pathway, glucose-6P => glyceraldehyde-3P + pyruvate (module M00008, complete in this genome):
1) beta-D-Glucose 6-phosphate => D-Glucono-1,5-lactone 6-phosphate. Reaction R02736 (BC1001_0785, BC1001_4708, BC1001_5632, BC1001_5953), as in step 1 of module M00004.
2) D-Glucono-1,5-lactone 6-phosphate => 6-Phospho-D-gluconate. Reaction R02035 (BC1001_0784, BC1001_0953), as in step 2 of module M00004.
3) 6-Phospho-D-gluconate => 2-Dehydro-3-deoxy-6-phospho-D-gluconate. 6-Phospho-D-gluconate <=> 2-Dehydro-3-deoxy-6-phospho-D-gluconate + H2O (R02036, EC 4.2.1.12). Catalysed by phosphogluconate dehydratase: BC1001_3013.
4) 2-Dehydro-3-deoxy-6-phospho-D-gluconate <=> D-Glyceraldehyde 3-phosphate + Pyruvate (R05605, EC 4.1.2.14). Catalysed by 2-dehydro-3-deoxyphosphogluconate aldolase / (4S)-4-hydroxy-2-oxoglutarate aldolase: BC1001_3012.

Further reactions:
- D-Fructose 1,6-bisphosphate <=> D-Glyceraldehyde 3-phosphate. D-Fructose 1,6-bisphosphate <=> Glycerone phosphate + D-Glyceraldehyde 3-phosphate (R01068, EC 4.1.2.13). Catalysed by fructose-bisphosphate aldolase, class I: BC1001_3634; fructose-bisphosphate aldolase, class II: BC1001_2923, BC1001_3957.
- D-Ribose 5-phosphate <=> 5-Phospho-alpha-D-ribose 1-diphosphate. ATP + D-Ribose 5-phosphate <=> AMP + 5-Phospho-alpha-D-ribose 1-diphosphate (R01049, EC 2.7.6.1). Catalysed by ribose-phosphate pyrophosphokinase: BC1001_0300.
- 2-Dehydro-3-deoxy-D-gluconate => 2-Dehydro-3-deoxy-6-phospho-D-gluconate. ATP + 2-Dehydro-3-deoxy-D-gluconate <=> ADP + 2-Dehydro-3-deoxy-6-phospho-D-gluconate (R01541, EC 2.7.1.45). Catalysed by 2-dehydro-3-deoxygluconokinase: BC1001_1504, BC1001_1742.
- D-Xylulose 5-phosphate => D-Glyceraldehyde 3-phosphate. D-Xylulose 5-phosphate + Orthophosphate <=> Acetyl phosphate + D-Glyceraldehyde 3-phosphate + H2O (R01621, EC 4.1.2.9). Catalysed by xylulose-5-phosphate/fructose-6-phosphate phosphoketolase: BC1001_3626.
- D-Fructose 1,6-bisphosphate => D-Fructose 6-phosphate. D-Fructose 1,6-bisphosphate + H2O <=> D-Fructose 6-phosphate + Orthophosphate (R00762, EC 3.1.3.11). Catalysed by fructose-1,6-bisphosphatase I / sedoheptulose-1,7-bisphosphatase: BC1001_3960; fructose-1,6-bisphosphatase I: BC1001_2699.
- alpha-D-Glucose 6-phosphate <=> beta-D-Fructose 6-phosphate (R02740, EC 5.3.1.9). Catalysed by glucose-6-phosphate isomerase: BC1001_1697.
- D-Gluconic acid => 6-Phospho-D-gluconate. ATP + D-Gluconic acid <=> ADP + 6-Phospho-D-gluconate (R01737, EC 2.7.1.12). Catalysed by gluconokinase: BC1001_3010.
- D-Gluconic acid <=> 2-Keto-D-gluconic acid. D-Gluconic acid + NADP+ <=> 2-Keto-D-gluconic acid + NADPH + H+ (R01739, EC 1.1.1.215). Catalysed by glyoxylate/hydroxypyruvate/2-ketogluconate reductase: BC1001_1506, BC1001_2566.
- D-Gluconic acid => 2-Keto-D-gluconic acid. D-Gluconic acid + FAD <=> 2-Keto-D-gluconic acid + FADH2 (R01741, EC 1.1.99.3). Catalysed by gluconate 2-dehydrogenase (acceptor) , cytochrome c subunit: BC1001_5671.
- D-Glucono-1,5-lactone => D-Gluconic acid. D-Glucono-1,5-lactone + H2O <=> D-Gluconic acid (R01519, EC 3.1.1.17). Catalysed by gluconolactonase: BC1001_0567, BC1001_4344, BC1001_4435.
- D-Ribose <=> D-Ribose 5-phosphate. ATP + D-Ribose <=> ADP + D-Ribose 5-phosphate (R01051, EC 2.7.1.15). Catalysed by ribokinase: BC1001_1521, BC1001_1579.
- alpha-D-Ribose 1-phosphate <=> D-Ribose 5-phosphate (R01057, EC 5.4.2.2). Catalysed by phosphomannomutase / phosphoglucomutase: BC1001_0692.
- beta-D-Glucose <=> D-Glucono-1,5-lactone. beta-D-Glucose + NAD+ <=> D-Glucono-1,5-lactone + NADH + H+ (R01520, EC 1.1.1.47). Catalysed by glucose 1-dehydrogenase: BC1001_4605.
- beta-D-Glucose <=> D-Glucono-1,5-lactone. beta-D-Glucose + NADP+ <=> D-Glucono-1,5-lactone + NADPH + H+ (R01521, EC 1.1.1.47). Catalysed by glucose 1-dehydrogenase: BC1001_4605.
- 2-Deoxy-D-ribose 5-phosphate <=> D-Glyceraldehyde 3-phosphate. 2-Deoxy-D-ribose 5-phosphate <=> D-Glyceraldehyde 3-phosphate + Acetaldehyde (R01066, EC 4.1.2.4). Catalysed by deoxyribose-phosphate aldolase: BC1001_1577.
- Deoxyribose <=> 2-Deoxy-D-ribose 5-phosphate. 2-Deoxy-D-ribose 5-phosphate + ADP <=> Deoxyribose + ATP (R02750, EC 2.7.1.15). Catalysed by ribokinase: BC1001_1521, BC1001_1579.
- D-Glucose => D-Glucono-1,5-lactone. D-Glucose + Ubiquinone <=> D-Glucono-1,5-lactone + Ubiquinol (R06620, EC 1.1.5.2). Catalysed by quinoprotein glucose dehydrogenase: BC1001_5374.
- D-Ribose 1,5-bisphosphate => 5-Phospho-alpha-D-ribose 1-diphosphate. D-Ribose 1,5-bisphosphate + ATP <=> 5-Phospho-alpha-D-ribose 1-diphosphate + ADP (R06836, EC 2.7.4.23). Catalysed by ribose 1,5-bisphosphokinase: BC1001_5266.

Modules complete in this genome:
- Pentose phosphate pathway (Pentose phosphate cycle) (M00004)
- PRPP biosynthesis, ribose-5P => PRPP (M00005)
- Pentose phosphate pathway, oxidative phase, glucose-6P => ribulose-5P (M00006)
- Pentose phosphate pathway, non-oxidative phase, fructose-6P => ribose-5P (M00007)
- Entner-Doudoroff pathway, glucose-6P => glyceraldehyde-3P + pyruvate (M00008)
